vitamin D3 biosynthesis in an organism or community that the file does not name
Subsystem of Generated from BioCyc Pathway/Genome Database (bernardnguyen/RetSynth), a genome-scale metabolic model of an organism or community that the file does not name. It holds 4 reactions and 2 genes.

1. RXN-9827
   7-dehydrocholesterol + UV light → pre-vitamin D3  (CCO-CYTOSOL)

2. RXN-9828
   pre-vitamin D3 + heat → vitamin D3  (CCO-CYTOSOL)

3. rxn06424, EC 1.14.14.24
   vitamin D3 + a reduced [NADPH-hemoprotein reductase] + oxygen → calcidiol + an oxidized [NADPH-hemoprotein reductase] + H2O  (CCO-CYTOSOL)
   Genes: HS17721

4. calcidiol,NADPH:oxygen oxidoreductase (1-hydroxylating), EC 1.14.15.18
   calcidiol + 2 a reduced adrenodoxin + oxygen + 2 H+ → calcitriol + 2 an oxidized adrenodoxin + H2O  (CCO-CYTOSOL)
   Genes: G-10947

Genes: G-10947, HS17721